Organism: Salmonella enterica subsp. enterica serovar Typhimurium str. LT2
Category: Metabolite Pathway / Metabolic
Propagated by homology from SMP0002125

Description
The degradation of methylglyoxal starts with methylglyoxal being degraded by interacting with glutathione and a glyoxalase resulting in the release of a (R)-S-lactoylglutatione. This compound in turn reacts with a water molecule through a glyoxalase II resulting in the releas of glutathione, a hydrogen ion and an R-lactate. The R-lactate in turn reacts with an ubiquinone through a D-lactate dehydrogenase resulting in the release of an ubiquinol and a pyruvate which can then be incorporated the pyruvate metabolism

Pathway: Methylglyoxal Degradation I (SMP0345689)